Path2Models BMID000000140931: Butirosin and neomycin biosynthesis
Organism: Elusimicrobium minutum (strain Pei191)
1 reaction and 1 gene.
The model assigns no subsystems; reactions are grouped by the KEGG pathway of their KEGG reaction, so a group may be only a fragment of its pathway. Arrows are two-way because the pipeline did not curate directions.

1. ATP:D-glucose 6-phosphotransferase (MNXR2720_i), EC 2.7.1.1, 2.7.1.2
   H(+) + beta-D-glucose 6-phosphate(2-) + ADP <-> ATP + D-glucopyranose  (intracellular)
   Genes: Emin_0160
   KEGG R00299